One subsystem of Generated from BioCyc Pathway/Genome Database (SystemsBioinformatics/pub-data), a genome-scale metabolic model of Pseudomonas putida KT2440: 3 reactions.

1. 2-oxoglutarate dioxygenase (ethylene-forming), EC 1.13.12.19
   oxygen + 2-oxoglutarate + 2 H+ => ethene + 3 CO2 + H2O  (CCO-CYTOSOL)
   Note: BIOCYC: RXN-12538

2. L-arginine,2-oxoglutarate:oxygen oxidoreductase ((3S)-hydroxylating), EC 1.14.11.41
   L-arginine + oxygen + 2-oxoglutarate => (3S)-3-hydroxy-L-arginine + succinate + CO2  (CCO-CYTOSOL)
   Note: BIOCYC: RXN-14542

3. L-hydroxyarginine lyase
   (3S)-3-hydroxy-L-arginine => guanidinium + (S)-1-pyrroline-5-carboxylate + H2O + H+  (CCO-CYTOSOL)
   Note: BIOCYC: RXN-12536

Subsystem: ethylene biosynthesis II (microbes)